Cardiolipin Biosynthesis CL(22:6(4Z,7Z,10Z,13Z,16Z,19Z)/14:0/22:6(4Z,7Z,10Z,13Z,16Z,19Z)/16:1(9Z)) (SMP0230121)

Organism: Homo sapiens
Category: Metabolite Pathway / Metabolic

Reactions among these elements
1. Dihydroxyacetone phosphate + NADH => Glycerol 3-phosphate + NAD; catalyst: Glycerol-3-phosphate dehydrogenase [NAD(+)], cytoplasmic (GPD1)
2. Docosahexaenoyl-CoA + Glycerol 3-phosphate => Coenzyme A + LysoPA(22:6(4Z,7Z,10Z,13Z,16Z,19Z)/0:0); catalyst: Glycerol-3-phosphate acyltransferase (GPAM)

Proteins
Glycerol-3-phosphate dehydrogenase [NAD(+)], cytoplasmic (GPD1, P21695); 1-Acyl-sn-glycerol-3-phosphate acyltransferase epsilon (AGPAT5, Q9NUQ2); Phosphatidate cytidylyltransferase 2 (CDS2, O95674); CDP-diacylglycerol--glycerol-3-phosphate 3-phosphatidyltransferase, mitochondrial (PGS1, Q32NB8); Phosphatidylglycerophosphatase and protein-tyrosine phosphatase 1 (PTPMT1, Q8WUK0); Cardiolipin synthase (CRLS1, Q9UJA2); Glycerol-3-phosphate acyltransferase

Genes in the diagram
GPAM

Metabolites
CDP-DG(22:6(4Z,7Z,10Z,13Z,16Z,19Z)/16:1(9Z)); Coenzyme A; Cytidine monophosphate; Cytidine triphosphate; Dihydroxyacetone phosphate; Docosahexaenoyl-CoA; Glycerol 3-phosphate; Hydrogen Ion; LysoPA(22:6(4Z,7Z,10Z,13Z,16Z,19Z)/0:0); NAD; NADH; PA(22:6(4Z,7Z,10Z,13Z,16Z,19Z)/14:0); PG(16:0/16:0); Phosphate; Pyrophosphate; Tetradecanoyl-CoA ; Water

Description
Cardiolipin (CL) is an important component of the inner mitochondrial membrane where it constitutes about 20% of the total lipid composition. It is essential for the optimal function of numerous enzymes that are involved in mitochondrial energy metabolism (Wikipedia). Cardiolipin biosynthesis occurs mainly in the mitochondria, but there also exists an alternative synthesis route for CDP-diacylglycerol that takes place in the endoplasmic reticulum. This second route may supplement this pathway. All membrane-localized enzymes are coloured dark green in the image. First, dihydroxyacetone phosphate (or glycerone phosphate) from glycolysis is used by the cytosolic enzyme glycerol-3-phosphate dehydrogenase [NAD(+)] to synthesize sn-glycerol 3-phosphate. Second, the mitochondrial outer membrane enzyme glycerol-3-phosphate acyltransferase esterifies an acyl-group to the sn-1 position of sn-glycerol 3-phosphate to form 1-acyl-sn-glycerol 3-phosphate (lysophosphatidic acid or LPA). Third, the enzyme 1-acyl-sn-glycerol-3-phosphate acyltransferase converts LPA into phosphatidic acid (PA or 1,2-diacyl-sn-glycerol 3-phosphate) by esterifying an acyl-group to the sn-2 position of the glycerol backbone. PA is then transferred to the inner mitochondrial membrane to continue cardiolipin synthesis. Fourth, magnesium-dependent phosphatidate cytidylyltransferase catalyzes the conversion of PA into CDP-diacylglycerol. Fifth, CDP-diacylglycerol--glycerol-3-phosphate 3-phosphatidyltransferase synthesizes phosphatidylglycerophosphate (PGP). Sixth, phosphatidylglycerophosphatase and protein-tyrosine phosphatase dephosphorylates PGP to form phosphatidylglycerol (PG). Last, cardiolipin synthase catalyzes the synthesis of cardiolipin by transferring a phosphatidyl group from a second CDP-diacylglycerol to PG. It requires a divalent metal cation cofactor.

References
PMID 16678169, PMID 21173190, PMID 22409430, PMID 16460752, PMID 24549054, PMID 7772607, PMID 14702039, PMID 17974005